A KEGG organism pathway
Organism: Bacillus sp. SB49 (Prokaryotes > Bacteria > Bacilli > Bacillus)
Derived from the reference map by orthology, which does not show that the pathway is active here.

[Reactions]
  5-Oxoproline => L-Glutamate. ATP + 5-Oxoproline + 2 H2O <=> ADP + Orthophosphate + L-Glutamate (R00251, EC 3.5.2.9). Catalysed by 5-oxoprolinase (ATP-hydrolysing) subunit A: M662_04175.
  NADPH + Glutathione disulfide => NADP+ + Glutathione. 2 Glutathione + NADP+ <=> Glutathione disulfide + NADPH + H+ (R00115, EC 1.8.1.7). Catalysed by glutathione reductase (NADPH): M662_08060.
  Glutathione => Glutathione disulfide. Hydrogen peroxide + 2 Glutathione <=> Glutathione disulfide + 2 H2O (R00274, EC 1.11.1.9). Catalysed by glutathione peroxidase: M662_06100.
  Glutathione => Cys-Gly + L-Glutamate. Glutathione + H2O <=> Cys-Gly + L-Glutamate (R00494, EC 3.4.19.13). Catalysed by gamma-glutamyltranspeptidase / glutathione hydrolase: M662_14485, M662_15330.
  Glutathione + L-Amino acid => (5-L-Glutamyl)-L-amino acid + Cys-Gly. Glutathione + L-Amino acid <=> Cys-Gly + (5-L-Glutamyl)-L-amino acid (R01262, EC 2.3.2.2). Catalysed by gamma-glutamyltranspeptidase / glutathione hydrolase: M662_14485, M662_15330.
  R-S-Glutathione => R-S-Cysteinylglycine + L-Glutamate. R-S-Glutathione + H2O <=> R-S-Cysteinylglycine + L-Glutamate (R03916, EC 2.3.2.2). Catalysed by gamma-glutamyltranspeptidase / glutathione hydrolase: M662_14485, M662_15330.
  NADP+ => NADPH. Isocitrate + NADP+ <=> 2-Oxoglutarate + CO2 + NADPH + H+ (R00267, EC 1.1.1.42). Catalysed by isocitrate dehydrogenase: icd (M662_13170).
  NADP+ => NADPH. 6-Phospho-D-gluconate + NADP+ <=> D-Ribulose 5-phosphate + CO2 + NADPH + H+ (R01528, EC 1.1.1.44). Catalysed by 6-phosphogluconate dehydrogenase: gndA (M662_16705).
  NADP+ => NADPH. beta-D-Glucose 6-phosphate + NADP+ <=> D-Glucono-1,5-lactone 6-phosphate + NADPH + H+ (R02736, EC 1.1.1.363, 1.1.1.49). Catalysed by glucose-6-phosphate 1-dehydrogenase: M662_16710.
  Putrescine => Spermidine. S-Adenosylmethioninamine + Putrescine <=> 5'-Methylthioadenosine + Spermidine (R01920, EC 2.5.1.16). Catalysed by spermidine synthase: M662_03560, speE (M662_17500).
  Cadaverine => Aminopropylcadaverine. S-Adenosylmethioninamine + Cadaverine <=> 5'-Methylthioadenosine + Aminopropylcadaverine (R08359, EC 2.5.1.16). Catalysed by spermidine synthase: M662_03560, speE.

Name of this pathway: Glutathione metabolism - Bacillus sp. SB49
KEGG pathway basb00480
Class: Metabolism > Metabolism of other amino acids
